2-Oxocarboxylic acid metabolism - Ornithodoros turicata (relapsing fever tick)
KEGG pathway oti01210
Organism: Ornithodoros turicata (relapsing fever tick) (Eukaryotes > Animals > other Arthropods > Chelicerates)
Genes are placed on KEGG's reference pathway by orthology. The organism may not use every step.
Only part of this genome's gene assignments is listed here.
Class: Pathway map

[Citrate cycle, first carbon oxidation, oxaloacetate => 2-oxoglutarate (module M00010, complete in this genome)]
(1) Oxaloacetate + Acetyl-CoA => Citrate. Citrate + CoA <=> Acetyl-CoA + H2O + Oxaloacetate (R00351, EC 2.3.3.1). Catalysed by citrate synthase: kdn (135367147).
(2) Citrate => Isocitrate. Citrate <=> cis-Aconitate + H2O (R01325, EC 4.2.1.3). Catalysed by aconitate hydratase: 135375169, 135386275. Then: Isocitrate <=> cis-Aconitate + H2O (R01900, EC 4.2.1.3). Catalysed by aconitate hydratase: 135375169, 135386275. Alternatively: Citrate <=> Isocitrate (R01324, EC 4.2.1.3). Catalysed by aconitate hydratase: 135375169, 135386275.
(3) Isocitrate => 2-Oxoglutarate. Reaction R01899 then R00268 or R00267 or R00709.

[Further reactions]
  Links 2-Oxoglutarate + L-Phenylalanine and L-Glutamate + Phenylpyruvate. L-Phenylalanine + 2-Oxoglutarate <=> Phenylpyruvate + L-Glutamate (R00694, EC 2.6.1.1). Catalysed by aspartate aminotransferase, cytoplasmic: Got1 (135377297); aspartate aminotransferase, mitochondrial: Got2 (135388116).
  Links 2-Oxoglutarate + L-Tyrosine and L-Glutamate + 3-(4-Hydroxyphenyl)pyruvate. L-Tyrosine + 2-Oxoglutarate <=> 3-(4-Hydroxyphenyl)pyruvate + L-Glutamate (R00734, EC 2.6.1.1). Catalysed by aspartate aminotransferase, cytoplasmic: Got1; aspartate aminotransferase, mitochondrial: Got2.
  2-Oxoglutarate => Succinyl-CoA. 2-Oxoglutarate + CoA + NAD+ <=> Succinyl-CoA + CO2 + NADH + H+ (R08549, EC 1.2.1.105). Catalysed by 2-oxoglutarate dehydrogenase E1 component: Nc73EF (135368409); dihydrolipoyl dehydrogenase: 135388288.
  2-Oxoadipate => Glutaryl-CoA. 2-Oxoadipate + CoA + NAD+ <=> Glutaryl-CoA + CO2 + NADH + H+ (R01933, EC 1.2.1.-). Catalysed by dihydrolipoyl dehydrogenase: 135388288.
  Pyruvate => Acetyl-CoA. Pyruvate + CoA + NAD+ <=> Acetyl-CoA + CO2 + NADH + H+ (R00209, EC 1.2.1.104). Catalysed by pyruvate dehydrogenase E1 component subunit beta: Pdhb (135371176); dihydrolipoyl dehydrogenase: 135388288.
  3-Methyl-2-oxobutanoic acid => 2-Methylpropanoyl-CoA. 3-Methyl-2-oxobutanoic acid + CoA + NAD+ <=> 2-Methylpropanoyl-CoA + CO2 + NADH + H+ (R01210, EC 1.2.1.25). Catalysed by 2-oxoisovalerate dehydrogenase E1 component subunit beta: BckdhB (135387953); dihydrolipoyl dehydrogenase: 135388288.
  (S)-3-Methyl-2-oxopentanoic acid => (S)-2-Methylbutanoyl-CoA. (S)-3-Methyl-2-oxopentanoic acid + CoA + NAD+ <=> (S)-2-Methylbutanoyl-CoA + CO2 + NADH + H+ (R03171, EC 1.2.1.25). Catalysed by 2-oxoisovalerate dehydrogenase E1 component subunit beta: BckdhB; dihydrolipoyl dehydrogenase: 135388288.
  Oxaloacetate <=> L-Aspartate. L-Aspartate + 2-Oxoglutarate <=> Oxaloacetate + L-Glutamate (R00355, EC 2.6.1.1). Catalysed by aspartate aminotransferase, cytoplasmic: Got1; aspartate aminotransferase, mitochondrial: Got2.
  4-Methyl-2-oxopentanoate => 3-Methylbutanoyl-CoA. 4-Methyl-2-oxopentanoate + CoA + NAD+ <=> 3-Methylbutanoyl-CoA + CO2 + NADH + H+ (R01651, EC 1.2.1.25). Catalysed by 2-oxoisovalerate dehydrogenase E1 component subunit beta: BckdhB; dihydrolipoyl dehydrogenase: 135388288.

[Modules complete in this genome]
  Citrate cycle, first carbon oxidation, oxaloacetate => 2-oxoglutarate (M00010)
